AGORA2 Salmonella enterica subsp enterica serovar Tennessee str CDC07 0191: Ascorbate and aldarate metabolism
Organism: Salmonella enterica subsp enterica serovar Tennessee str CDC07 0191
6 reactions and 4 genes.

1. L-ascorbate 6-phosphate lactonase (ASCBPL), EC 3.1.1.-
   L-ascorbate-6-phosphate + H2O → 3-keto-L-gulonate-6-phosphate + H+  (cytosol)
   Genes: Z027_RS0121165

2. galactarate dehydratase (GALCTD), EC 4.2.1.42
   D-Galactarate → 5-Dehydro-4-deoxy-D-glucarate + H2O  (cytosol)
   Genes: Z027_RS0103485

3. 5-dehydro-4-deoxyglucarate aldolase (GLCRAL), EC 4.1.2.20
   5-Dehydro-4-deoxy-D-glucarate → 2-Hydroxy-3-oxopropanoate + Pyruvate  (cytosol)
   Genes: Z027_RS0103490

4. 2-dehydro-3-deoxyglucarate aldolase (EC 4.1.2.20) (2DH3DGLCA)
   2-Hydroxy-3-oxopropanoate + Pyruvate ⇌ 2-Dehydro-3-deoxy-D-glucarate  (cytosol)
   Genes: Z027_RS0103490

5. glucarate dehydratase (GLCRD), EC 4.2.1.40
   D-glucarate(2-) → 5-Dehydro-4-deoxy-D-glucarate + H2O  (cytosol)
   Genes: Z027_RS0105100

6. D-glucarate hydro-lyase (GLCRHL), EC 4.2.1.40
   D-glucarate(2-) → 2-Dehydro-3-deoxy-D-glucarate + H2O  (cytosol)
   Genes: Z027_RS0105100